One subsystem of 745368.0 (lanl/friendlyNets), a genome-scale metabolic model of Gemmiger formicilis: 5 reactions and 7 genes.
The model file names no subsystems; reactions are grouped by the subsystem or pathway that their identifiers have in BiGG, VMH, KEGG or MetaCyc, so a group may be only a fragment of its pathway.

1. (S)-methylmalonyl-CoA carboxy-lyase (propanoyl-CoA-forming), EC 4.1.1.41, 4.1.1.94, 7.2.4.3
   H+ + D-methylmalonyl-CoA -> CO2 + Propionyl-CoA  (cytosol)
   Genes: ACDE48_RS01300 [WP_078783770.1] or WP_270459261.1

2. propanoyl-CoA:formate C-propanoyltransferase, EC 2.3.1.-, 2.3.1.54
   CoA + 2-Oxobutyrate <-> Formate + Propionyl-CoA  (cytosol)
   Genes: WP_270462129.1

3. propanoyl-CoA:phosphate propanoyltransferase, EC 2.3.1.-, 2.3.1.222, 2.3.1.8
   Phosphate + Propionyl-CoA <-> Propionyl phosphate + CoA  (cytosol)
   Genes: WP_078783681.1

4. glycerone-phosphate phosphate-lyase (methylglyoxal-forming), EC 4.2.3.3
   Glycerone-phosphate -> 2-Oxopropanal + Phosphate  (cytosol)
   Genes: ACDE48_RS09875 [WP_078783131.1] or ACDE48_RS03100 [WP_078783623.1]

5. Propane-1,2-diol:NAD+ oxidoreductase, EC 1.1.1.77
   1,2-Propanediol + NAD <-> L-Lactaldehyde + NADH + H+  (cytosol)
   Genes: WP_270461530.1

Genes: ACDE48_RS01300, WP_270459261.1, WP_270462129.1, ACDE48_RS09875, ACDE48_RS03100, WP_078783681.1, WP_270461530.1

Subsystem: Propanoate metabolism